# Lipopolysaccharide Biosynthesis (SMP0412856)

Organism: Escherichia coli O26:H11 str. 11368
Category: Metabolite Pathway / Metabolic

## Summary
E. coli lipid A is synthesized on the cytoplasmic surface of the inner membrane. Starting with either the fructose 6-phosphate produced by glycolysis and pyruvate dehydrogenase or obtained from the interaction with D-fructose interacting with a mannose PTS permease. Fructose 6-phosphate interacts with L-glutamine through a D-fructose-6-phosphate aminotransferase resulting into a L-glutamic acid and a glucosamine 6-phosphate. The latter compound is isomerized through a phosphoglucosamine mutase resulting a glucosamine 1-phosphate. This compound is acetylated, interacting with acetyl-CoA through a bifunctional protein glmU resulting in a Coenzyme A, hydrogen ion and N-acetyl-glucosamine 1-phosphate. The latter interacts with UTP and hydrogen ion through the bifunctional protein glmU resulting in a pyrophosphate and a UDP-N-acetylglucosamine. UDP-N-acetylglucosamine iinteracts with (3R)-3-hydroxymyristoyl-[acp] through an UDP-N-acetylglucosamine acyltransferase resulting in a holo-[acp] and a UDP-3-O[(3R)-3-hydroxymyristoyl]-N-acetyl-alpha-D-glucosamine. The latter continues and reacts with water through UDP-3-O-acyl-N-acetylglucosamine deacetylase resulting in an acetic acid and UDP-3-O-(3-hydroxymyristoyl)-α-D-glucosamine. The latter compound interacts with (3R)-3-hydroxymyristoyl-[acp] through UDP-3-O-(R-3-hydroxymyristoyl)-glucosamine N-acyltransferase releasing a hydrogen ion, a holo-acp and UDP-2-N,3-O-bis[(3R)-3-hydroxytetradecanoyl]-α-D-glucosamine. The latter compound is hydrolase by interacting with water and a UDP-2,3-diacylglucosamine hydrolase resulting in UMP, hydrogen ion and 2,3-bis[(3R)-3-hydroxymyristoyl]-α-D-glucosaminyl 1-phosphate. The latter interacts with a UDP-2-N,3-O-bis[(3R)-3-hydroxytetradecanoyl]-α-D-glucosamine through a lipid A disaccharide synthase resulting in a release of UDP, hydrogen ion and a lipid A disaccharide. The lipid A disaccharide is phosphorylated by an ATP mediated tetraacyldisaccharide 4'-kinase resulting in the release of hydrogen ion and lipid IVA. A D-ribulose 5-phosphate is isomerized with D-arabinose 5-phosphate isomerase 2 resulting in a D-arabinose 5-phosphate. D-arabinose 5-phosphate interacts with water and phosphoenolpyruvic acid through a 3-deoxy-D-manno-octulosonate 8-phosphate synthase resulting in the release of phosphate and 3-deoxy-D-manno-octulosonate 8-phosphate. This compound interacts with water through a 3-deoxy-D-manno-octulosonate 8-phosphate phosphatase thus releasing a phosphate and a 3-deoxy-D-manno-octulosonate. The latter compound interacts with CTP through a 3-deoxy-D-manno-octulosonate cytidylyltransferase resulting in a pyrophosphate and CMP-3-deoxy-α-D-manno-octulosonate. CMP-3-deoxy-α-D-manno-octulosonate and lipid IVA interact with each other through a KDO transferase resulting in CMP, hydrogen ion and alpha-Kdo-(2-->6)-lipid IVA. The latter compound reacts with CMP-3-deoxy-α-D-manno-octulosonate through a KDO transferase resulting in a CMP, hydrogen ion, and a a-Kdo-(2->4)-a-Kdo-(2->6)-lipid IVA. The latter compound can either react with a palmitoleoyl-acp through a palmitoleoyl acyltransferase resulting in the release of a holo-acyl carriere protein and a Kdo2-palmitoleoyl-lipid IVa which in turn reacts with a myristoyl-acp through a myristoyl-acp dependent acyltransferase resulting in a release of a holo-acp and a Kdo2-lipid A, cold adapted, or it can interact with a dodecanoyl-[acp] lauroyl acyltransferase resulting in a holo-[acp] and a (KDO)2-(lauroyl)-lipid IVA. The latter compound reacts with a myristoyl-[acp] through a myristoyl-acyl carrier protein (ACP)-dependent acyltransferase resulting in a holo-[acp], (KDO)2-lipid A. The latter compound reacts with ADP-L-glycero-beta-D-manno-heptose through ADP-heptose:LPS heptosyltransferase I resulting hydrogen ion, ADP, heptosyl-KDO2-lipid A. The latter compound interacts with ADP-L-glycero-beta-D-manno-heptose through ADP-heptose:LPS heptosyltransferase II resulting in ADP, hydrogen ion and (heptosyl)2-Kdo2-lipid A. The latter compound UDP-glucose interacts with (heptosyl)2-Kdo2-lipid A resulting in UDP, hydrogen ion and glucosyl-(heptosyl)2-Kdo2-lipid A. Glucosyl-(heptosyl)2-Kdo2-lipid A (Escherichia coli) is phosphorylated through an ATP-mediated lipopolysaccharide core heptose (I) kinase resulting in ADP, hydrogen ion and glucosyl-(heptosyl)2-Kdo2-lipid A-phosphate. The latter compound interacts with ADP-L-glycero-beta-D-manno-heptose through a lipopolysaccharide core heptosyl transferase III resulting in ADP, hydrogen ion, and glucosyl-(heptosyl)3-Kdo2-lipid A-phosphate. The latter compound is phosphorylated through an ATP-driven lipopolysaccharide core heptose (II) kinase resulting in ADP, hydrogen ion and glucosyl-(heptosyl)3-Kdo2-lipid A-bisphosphate. The latter compound interacts with UDP-alpha-D-galactose through a UDP-D-galactose:(glucosyl)lipopolysaccharide-1,6-D-galactosyltransferase resulting in a UDP, a hydrogen ion and a galactosyl-glucosyl-(heptosyl)3-Kdo2-lipid A-bisphosphate. The latter compound interacts with UDP-glucose through a (glucosyl)LPS α-1,3-glucosyltransferase resulting in a hydrogen ion, a UDP and galactosyl-(glucosyl)2-(heptosyl)3-Kdo2-lipid A-bisphosphate. This compound then interacts with UDP-glucose through a UDP-glucose:(glucosyl)LPS α-1,2-glucosyltransferase resulting in UDP, a hydrogen ion and galactosyl-(glucosyl)3-(heptosyl)3-Kdo2-lipid A-bisphosphate. This compound then interacts with ADP-L-glycero-beta-D-manno-heptose through a lipopolysaccharide core biosynthesis; heptosyl transferase IV; probably hexose transferase resulting in a Lipid A-core. A lipid A-core is then exported into the periplasmic space by a lipopolysaccharide ABC transporter. The lipid A-core is then flipped to the outer surface of the inner membrane by the ATP-binding cassette (ABC) transporter, MsbA. An additional integral membrane protein, YhjD, has recently been implicated in LPS export across the IM. The smallest LPS derivative that supports viability in E. coli is lipid IVA. However, it requires mutations in either MsbA or YhjD, to suppress the normally lethal consequence of an incomplete lipid A . Recent studies with deletion mutants implicate the periplasmic protein LptA, the cytosolic protein LptB, and the IM proteins LptC, LptF, and LptG in the subsequent transport of nascent LPS to the outer membrane (OM), where the LptD/LptE complex flips LPS to the outer surface.

## References
PMID 2824434